Pathway: Metabolic pathways - Pasteurella multocida subsp. multocida Pm70 (part 3 of 6)
KEGG pathway pmu01100
Organism: Pasteurella multocida subsp. multocida Pm70 (Prokaryotes > Bacteria > other Gammaproteobacteria > Pasteurella)
Genes are placed on KEGG's reference pathway by orthology. The organism may not use every step.

Pyrimidine ribonucleotide biosynthesis, UMP => UDP/UTP,CDP/CTP (module M00052, complete in this genome)
3) UTP <=> CTP. ATP + UTP + Ammonia <=> ADP + Orthophosphate + CTP (R00571, EC 6.3.4.2). Catalysed by CTP synthase: pyrG (PM1872). Alternatively: ATP + UTP + L-Glutamine + H2O <=> ADP + Orthophosphate + CTP + L-Glutamate (R00573, EC 6.3.4.2). Catalysed by CTP synthase: pyrG.
4) CTP <=> CDP. ATP + CDP <=> ADP + CTP (R00570, EC 2.7.4.6). Catalysed by nucleoside-diphosphate kinase: ndk.

ADP-LDmanHep biosynthesis, sedoheptulose-7P => ADP-LDmanHep (module M00064, complete in this genome)
1) Sedoheptulose 7-phosphate <=> D-glycero-beta-D-manno-Heptose 7-phosphate (R05645, EC 5.3.1.28). Catalysed by D-sedoheptulose 7-phosphate isomerase: gmhA (PM0122).
2) D-glycero-beta-D-manno-Heptose 7-phosphate <=> D-glycero-beta-D-manno-Heptose 1,7-bisphosphate. ATP + D-glycero-beta-D-manno-Heptose 7-phosphate <=> ADP + D-glycero-beta-D-manno-Heptose 1,7-bisphosphate (R05646, EC 2.7.1.167). Catalysed by D-beta-D-heptose 7-phosphate kinase / D-beta-D-heptose 1-phosphate adenosyltransferase: rfaE (PM0884).
3) D-glycero-beta-D-manno-Heptose 1,7-bisphosphate <=> D-glycero-beta-D-manno-Heptose 1-phosphate. D-glycero-beta-D-manno-Heptose 1,7-bisphosphate + H2O <=> D-glycero-beta-D-manno-Heptose 1-phosphate + Orthophosphate (R05647, EC 3.1.3.82). Catalysed by D-glycero-D-manno-heptose 1,7-bisphosphate phosphatase: PM1727.
4) D-glycero-beta-D-manno-Heptose 1-phosphate <=> ADP-D-glycero-beta-D-manno-heptose. ATP + D-glycero-beta-D-manno-Heptose 1-phosphate <=> Diphosphate + ADP-D-glycero-beta-D-manno-heptose (R05644, EC 2.7.7.70). Catalysed by D-beta-D-heptose 7-phosphate kinase / D-beta-D-heptose 1-phosphate adenosyltransferase: rfaE.
5) ADP-D-glycero-beta-D-manno-heptose <=> ADP-L-glycero-beta-D-manno-heptose (R05176, EC 5.1.3.20). Catalysed by ADP-L-glycero-D-manno-heptose 6-epimerase: rfaD (PM1342).

Coenzyme A biosynthesis, pantothenate => CoA (module M00120, complete in this genome)
1) Pantothenate <=> D-4'-Phosphopantothenate. ATP + Pantothenate <=> ADP + D-4'-Phosphopantothenate (R03018, EC 2.7.1.33). Catalysed by type I pantothenate kinase: coaA (PM1747).
2) D-4'-Phosphopantothenate <=> (R)-4'-Phosphopantothenoyl-L-cysteine. CTP + D-4'-Phosphopantothenate + L-Cysteine <=> CMP + Diphosphate + (R)-4'-Phosphopantothenoyl-L-cysteine (R04231, EC 6.3.2.5). Catalysed by phosphopantothenoylcysteine decarboxylase / phosphopantothenate---cysteine ligase: dfp (PM1153).
3) (R)-4'-Phosphopantothenoyl-L-cysteine <=> Pantetheine 4'-phosphate. (R)-4'-Phosphopantothenoyl-L-cysteine <=> Pantetheine 4'-phosphate + CO2 (R03269, EC 4.1.1.36). Catalysed by phosphopantothenoylcysteine decarboxylase / phosphopantothenate---cysteine ligase: dfp.
4) Pantetheine 4'-phosphate <=> Dephospho-CoA. ATP + Pantetheine 4'-phosphate <=> Diphosphate + Dephospho-CoA (R03035, EC 2.7.7.3). Catalysed by pantetheine-phosphate adenylyltransferase: kdtB (PM1304).
5) Dephospho-CoA <=> CoA. ATP + Dephospho-CoA <=> ADP + CoA (R00130, EC 2.7.1.24). Catalysed by dephospho-CoA kinase: PM0088.

Biotin biosynthesis, pimeloyl-ACP/CoA => biotin (module M00123, complete in this genome)
1) Pimeloyl-[acyl-carrier protein] <=> 8-Amino-7-oxononanoate. Pimeloyl-[acyl-carrier protein] + L-Alanine <=> 8-Amino-7-oxononanoate + Acyl-carrier protein + CO2 (R10124, EC 2.3.1.47). Catalysed by 8-amino-7-oxononanoate synthase: bioF (PM1901).
2) New starting compound: Pimeloyl-CoA <=> 8-Amino-7-oxononanoate. Pimeloyl-CoA + L-Alanine <=> 8-Amino-7-oxononanoate + CoA + CO2 (R03210, EC 2.3.1.47). Catalysed by 8-amino-7-oxononanoate synthase: bioF.
3) 8-Amino-7-oxononanoate <=> 7,8-Diaminononanoate. S-Adenosyl-L-methionine + 8-Amino-7-oxononanoate <=> S-Adenosyl-4-methylthio-2-oxobutanoate + 7,8-Diaminononanoate (R03231, EC 2.6.1.62). Catalysed by adenosylmethionine---8-amino-7-oxononanoate aminotransferase: bioA (PM1900).
4) 7,8-Diaminononanoate <=> Dethiobiotin. ATP + 7,8-Diaminononanoate + CO2 <=> ADP + Orthophosphate + Dethiobiotin (R03182, EC 6.3.3.3). Catalysed by dethiobiotin synthetase: bioD1 (PM0641), bioD2 (PM1904).
5) Dethiobiotin <=> Biotin. Dethiobiotin + Sulfur donor + 2 S-Adenosyl-L-methionine + 2 e- + 2 H+ <=> Biotin + 2 L-Methionine + 2 5'-Deoxyadenosine (R01078, EC 2.8.1.6). Catalysed by biotin synthase: bioB (PM0379).

Homoprotocatechuate degradation, homoprotocatechuate => 2-oxohept-3-enedioate (module M00533, complete in this genome)
1) 3,4-Dihydroxyphenylacetate <=> 2-Hydroxy-5-carboxymethylmuconate semialdehyde. 3,4-Dihydroxyphenylacetate + Oxygen <=> 2-Hydroxy-5-carboxymethylmuconate semialdehyde (R03303, EC 1.13.11.15). Catalysed by 3,4-dihydroxyphenylacetate 2,3-dioxygenase: hpaD (PM1531).
2) 2-Hydroxy-5-carboxymethylmuconate semialdehyde <=> 5-Carboxymethyl-2-hydroxymuconate. 2-Hydroxy-5-carboxymethylmuconate semialdehyde + NAD+ + H2O <=> 5-Carboxymethyl-2-hydroxymuconate + NADH + H+ (R04418, EC 1.2.1.60). Catalysed by 5-carboxymethyl-2-hydroxymuconic-semialdehyde dehydrogenase: hpaE (PM1530).
3) 5-Carboxymethyl-2-hydroxymuconate <=> 5-Carboxy-2-oxohept-3-enedioate (R04379, EC 5.3.3.10). Catalysed by 5-carboxymethyl-2-hydroxymuconate isomerase: hpaF (PM1532).
4) 5-Carboxy-2-oxohept-3-enedioate <=> 2-Hydroxyhepta-2,4-dienedioate. 5-Carboxy-2-oxohept-3-enedioate <=> 2-Hydroxyhepta-2,4-dienedioate + CO2 (R04380, EC 4.1.1.68). Catalysed by 5-oxopent-3-ene-1,2,5-tricarboxylate decarboxylase / 2-hydroxyhepta-2,4-diene-1,7-dioate isomerase: hpaG_1 (PM1528), hpaG_2 (PM1529).
5) 2-Hydroxyhepta-2,4-dienedioate <=> 2-Oxohept-3-enedioate. 2-Oxohept-3-enedioate <=> 2-Hydroxyhepta-2,4-dienedioate (R04134, EC 5.3.3.-). Catalysed by 5-oxopent-3-ene-1,2,5-tricarboxylate decarboxylase / 2-hydroxyhepta-2,4-diene-1,7-dioate isomerase: hpaG_1, hpaG_2.

Ascorbate degradation, ascorbate => D-xylulose-5P (module M00550, complete in this genome)
1) Ascorbate <=> L-Ascorbate 6-phosphate. Protein N(pi)-phospho-L-histidine + Ascorbate <=> Protein histidine + L-Ascorbate 6-phosphate (R07671, EC 2.7.1.194). Catalysed by ascorbate PTS system EIIA or EIIAB component: PM0765; ascorbate PTS system EIIB component: PM0764.
2) L-Ascorbate 6-phosphate <=> 3-Dehydro-L-gulonate 6-phosphate. L-Ascorbate 6-phosphate + H2O <=> 3-Dehydro-L-gulonate 6-phosphate (R07677, EC 3.1.1.-). Catalysed by L-ascorbate 6-phosphate lactonase: PM0763.
3) 3-Dehydro-L-gulonate 6-phosphate <=> L-Xylulose 5-phosphate. 3-Dehydro-L-gulonate 6-phosphate + H+ <=> L-Xylulose 5-phosphate + CO2 (R07125, EC 4.1.1.85). Catalysed by 3-dehydro-L-gulonate-6-phosphate decarboxylase: PM0766, PM1246.
4) L-Xylulose 5-phosphate <=> L-Ribulose 5-phosphate. L-Ribulose 5-phosphate <=> L-Xylulose 5-phosphate (R03244, EC 5.1.3.22). Catalysed by L-ribulose-5-phosphate 3-epimerase: PM1245.
5) L-Ribulose 5-phosphate <=> D-Xylulose 5-phosphate (R05850, EC 5.1.3.4). Catalysed by L-ribulose-5-phosphate 4-epimerase: araD (PM1244).

Molybdenum cofactor biosynthesis, GTP => molybdenum cofactor (module M00880, complete in this genome)
1) GTP <=> (8S)-3',8-Cyclo-7,8-dihydroguanosine 5'-triphosphate. GTP + S-Adenosyl-L-methionine + Reduced acceptor <=> (8S)-3',8-Cyclo-7,8-dihydroguanosine 5'-triphosphate + 5'-Deoxyadenosine + L-Methionine + Acceptor (R09394, EC 4.1.99.22). Catalysed by GTP 3',8-cyclase: moaA (PM0625).
2) (8S)-3',8-Cyclo-7,8-dihydroguanosine 5'-triphosphate <=> Precursor Z. (8S)-3',8-Cyclo-7,8-dihydroguanosine 5'-triphosphate + H2O <=> Precursor Z + Diphosphate (R11372, EC 4.6.1.17). Catalysed by cyclic pyranopterin monophosphate synthase: moaC (PM0624).
3) Precursor Z <=> Molybdopterin. Precursor Z + 2 Thiocarboxy-[sulfur-carrier protein] <=> Molybdopterin + 2 Sulfur-carrier protein (R09395, EC 2.8.1.12). Catalysed by molybdopterin synthase catalytic subunit: moaE (PM0622).
4) Molybdopterin <=> Adenylated molybdopterin. ATP + Molybdopterin <=> Diphosphate + Adenylated molybdopterin (R09726, EC 2.7.7.75). Catalysed by molybdopterin adenylyltransferase: mog (PM2003).
5) Adenylated molybdopterin <=> Molybdoenzyme molybdenum cofactor. Adenylated molybdopterin + Molybdate <=> Molybdoenzyme molybdenum cofactor + AMP + H2O (R09735, EC 2.10.1.1). Catalysed by molybdopterin molybdotransferase: moeA (PM0694).

Adenine ribonucleotide biosynthesis, IMP => ADP,ATP (module M00049, complete in this genome)
1) IMP <=> N6-(1,2-Dicarboxyethyl)-AMP. GTP + IMP + L-Aspartate <=> GDP + Orthophosphate + N6-(1,2-Dicarboxyethyl)-AMP (R01135, EC 6.3.4.4). Catalysed by adenylosuccinate synthase: purA (PM0938).
2) N6-(1,2-Dicarboxyethyl)-AMP <=> AMP. N6-(1,2-Dicarboxyethyl)-AMP <=> Fumarate + AMP (R01083, EC 4.3.2.2). Catalysed by adenylosuccinate lyase: purB.
3) AMP <=> ADP. ATP + AMP <=> 2 ADP (R00127, EC 2.7.4.3). Catalysed by adenylate kinase: adk (PM0284).
4) ADP <=> ATP. ATP + NDP <=> ADP + Nucleoside triphosphate (R00331, EC 2.7.4.6). Catalysed by nucleoside-diphosphate kinase: ndk.

CMP-KDO biosynthesis, ribulose-5P => CMP-KDO (module M00063, complete in this genome)
1) D-Ribulose 5-phosphate <=> D-Arabinose 5-phosphate. D-Arabinose 5-phosphate <=> D-Ribulose 5-phosphate (R01530, EC 5.3.1.13). Catalysed by arabinose-5-phosphate isomerase: kpsF (PM0525).
2) D-Arabinose 5-phosphate <=> 3-Deoxy-D-manno-octulosonate 8-phosphate. 3-Deoxy-D-manno-octulosonate 8-phosphate + Orthophosphate <=> Phosphoenolpyruvate + D-Arabinose 5-phosphate + H2O (R03254, EC 2.5.1.55). Catalysed by 2-dehydro-3-deoxyphosphooctonate aldolase (KDO 8-P synthase): kdsA (PM0558).
3) 3-Deoxy-D-manno-octulosonate 8-phosphate <=> 3-Deoxy-D-manno-octulosonate. 3-Deoxy-D-manno-octulosonate 8-phosphate + H2O <=> 3-Deoxy-D-manno-octulosonate + Orthophosphate (R03350, EC 3.1.3.45). Catalysed by 3-deoxy-D-manno-octulosonate 8-phosphate phosphatase (KDO 8-P phosphatase): PM0524.
4) 3-Deoxy-D-manno-octulosonate <=> CMP-3-deoxy-D-manno-octulosonate. CTP + 3-Deoxy-D-manno-octulosonate <=> Diphosphate + CMP-3-deoxy-D-manno-octulosonate (R03351, EC 2.7.7.38). Catalysed by 3-deoxy-manno-octulosonate cytidylyltransferase (CMP-KDO synthetase): kdsB (PM0858).

Galactose degradation, Leloir pathway, galactose => alpha-D-glucose-1P (module M00632, complete in this genome)
1) D-Galactose <=> alpha-D-Galactose (R10619, EC 5.1.3.3). Catalysed by aldose 1-epimerase: galM (PM1034).
2) alpha-D-Galactose <=> alpha-D-Galactose 1-phosphate. ATP + alpha-D-Galactose <=> ADP + alpha-D-Galactose 1-phosphate (R01092, EC 2.7.1.6). Catalysed by galactokinase: galK (PM1035).
3) alpha-D-Galactose 1-phosphate + UDP-glucose <=> UDP-alpha-D-galactose + D-Glucose 1-phosphate. UDP-glucose + alpha-D-Galactose 1-phosphate <=> D-Glucose 1-phosphate + UDP-alpha-D-galactose (R00955, EC 2.7.7.12). Catalysed by UDPglucose--hexose-1-phosphate uridylyltransferase: galT (PM1036).
4) UDP-alpha-D-galactose <=> UDP-glucose. UDP-glucose <=> UDP-alpha-D-galactose (R00291, EC 5.1.3.2). Catalysed by UDP-glucose 4-epimerase: galE (PM0286).

Leucine biosynthesis, 2-oxoisovalerate => 2-oxoisocaproate (module M00432, complete in this genome)
1) 3-Methyl-2-oxobutanoic acid + Acetyl-CoA <=> alpha-Isopropylmalate. alpha-Isopropylmalate + CoA <=> Acetyl-CoA + 3-Methyl-2-oxobutanoic acid + H2O (R01213, EC 2.3.3.13). Catalysed by 2-isopropylmalate synthase: leuA (PM1962).
2) alpha-Isopropylmalate => (2R,3S)-3-Isopropylmalate. alpha-Isopropylmalate <=> 2-Isopropylmaleate + H2O (R03968, EC 4.2.1.33). Catalysed by 3-isopropylmalate/(R)-2-methylmalate dehydratase large subunit: leuC (PM1960); 3-isopropylmalate/(R)-2-methylmalate dehydratase small subunit: leuD (PM1959). Then: (2R,3S)-3-Isopropylmalate <=> 2-Isopropylmaleate + H2O (R04001, EC 4.2.1.33). Catalysed by 3-isopropylmalate/(R)-2-methylmalate dehydratase large subunit: leuC; 3-isopropylmalate/(R)-2-methylmalate dehydratase small subunit: leuD.
3) (2R,3S)-3-Isopropylmalate <=> 4-Methyl-2-oxopentanoate. (2R,3S)-3-Isopropylmalate + NAD+ <=> (2S)-2-Isopropyl-3-oxosuccinate + NADH + H+ (R04426, EC 1.1.1.85). Catalysed by 3-isopropylmalate dehydrogenase: leuB (PM1961). Then: 4-Methyl-2-oxopentanoate + CO2 <=> (2S)-2-Isopropyl-3-oxosuccinate (R01652). Non-enzymatic.

Fatty acid biosynthesis, initiation (module M00082, complete in this genome)
1) Acetyl-CoA <=> Malonyl-CoA. ATP + Acetyl-CoA + HCO3- <=> ADP + Orthophosphate + Malonyl-CoA (R00742, EC 6.4.1.2). Catalysed by acetyl-CoA carboxylase, biotin carboxylase subunit: accC (PM1091); acetyl-CoA carboxylase carboxyl transferase subunit alpha: accA (PM0292); acetyl-CoA carboxylase carboxyl transferase subunit beta: accD (PM0636); acetyl-CoA carboxylase biotin carboxyl carrier protein: accB (PM1092).
2) Malonyl-CoA <=> Malonyl-[acyl-carrier protein]. Malonyl-CoA + Acyl-carrier protein <=> CoA + Malonyl-[acyl-carrier protein] (R01626, EC 2.3.1.39). Catalysed by [acyl-carrier-protein] S-malonyltransferase: fabD (PM1915).
3) From the substrate of step 1: Acetyl-CoA <=> Acetyl-[acyl-carrier protein]. Reaction R01624. No gene is listed for this step.
4) Acetyl-[acyl-carrier protein] + Malonyl-[acyl-carrier protein] <=> Acetoacetyl-[acp]. Reaction R04355 (fabB), as in step 1 of module M00083.
Alternative to steps 3-4: Acetyl-CoA + Malonyl-[acyl-carrier protein] <=> Acetoacetyl-[acp]. Acetyl-CoA + Malonyl-[acyl-carrier protein] <=> Acetoacetyl-[acp] + CoA + CO2 (R10707, EC 2.3.1.180). Catalysed by 3-oxoacyl-[acyl-carrier-protein] synthase III: fabH (PM1914).

Glycogen biosynthesis, glucose-1P => glycogen/starch (module M00854, complete in this genome)
1) D-Glucose 1-phosphate <=> UDP-glucose. UTP + D-Glucose 1-phosphate <=> Diphosphate + UDP-glucose (R00289, EC 2.7.7.9). Catalysed by UTP--glucose-1-phosphate uridylyltransferase: galU (PM1289).
2) UDP-glucose <=> Amylose. Reaction R00292. No gene is listed for this step.
3) From the substrate of step 1: D-Glucose 1-phosphate <=> ADP-glucose. ATP + D-Glucose 1-phosphate <=> Diphosphate + ADP-glucose (R00948, EC 2.7.7.27). Catalysed by glucose-1-phosphate adenylyltransferase: glgC (PM0543).
4) ADP-glucose <=> Amylose. ADP-glucose + Amylose <=> ADP + Amylose (R02421, EC 2.4.1.21). Catalysed by starch synthase: glgA (PM0544).
5) Amylose <=> Starch (R02110, EC 2.4.1.18). Catalysed by 1,4-alpha-glucan branching enzyme: glgB (PM0541).

Lipoic acid biosynthesis, plants and bacteria, octanoyl-ACP => dihydrolipoyl-E2/H (module M00881, complete in this genome)
1) Octanoyl-[acp] <=> [Lipoyl-carrier protein E2]-N6-octanoyl-L-lysine. Octanoyl-[acp] + Lipoyl-carrier protein E2 <=> [Lipoyl-carrier protein E2]-N6-octanoyl-L-lysine + Acyl-carrier protein (R12427, EC 2.3.1.181). Catalysed by lipoyl(octanoyl) transferase: lipB (PM1929).
2) [Lipoyl-carrier protein E2]-N6-octanoyl-L-lysine <=> Enzyme N6-(dihydrolipoyl)lysine. [Lipoyl-carrier protein E2]-N6-octanoyl-L-lysine + [Fe-S] cluster scaffold protein carrying a [4Fe-4S]2+ cluster + 2 S-Adenosyl-L-methionine + 2 Reduced [2Fe-2S] ferredoxin + 8 H+ <=> Enzyme N6-(dihydrolipoyl)lysine + [Fe-S] cluster scaffold protein + 2 Hydrogen sulfide + 4 Fe2+ + 2 L-Methionine + 2 5'-Deoxyadenosine + 2 Oxidized [2Fe-2S] ferredoxin (R12423, EC 2.8.1.8). Catalysed by lipoyl synthase: lipA (PM1930).
3) From the substrate of step 1: Octanoyl-[acp] <=> [Glycine cleavage system H]-N6-octanoyl-L-lysine. Octanoyl-[acp] + Glycine cleavage system H <=> [Glycine cleavage system H]-N6-octanoyl-L-lysine + Acyl-carrier protein (R12428, EC 2.3.1.181). Catalysed by lipoyl(octanoyl) transferase: lipB.
4) [Glycine cleavage system H]-N6-octanoyl-L-lysine <=> Dihydrolipoylprotein. [Glycine cleavage system H]-N6-octanoyl-L-lysine + [Fe-S] cluster scaffold protein carrying a [4Fe-4S]2+ cluster + 2 S-Adenosyl-L-methionine + 2 Reduced [2Fe-2S] ferredoxin + 8 H+ <=> Dihydrolipoylprotein + [Fe-S] cluster scaffold protein + 2 Hydrogen sulfide + 4 Fe2+ + 2 L-Methionine + 2 5'-Deoxyadenosine + 2 Oxidized [2Fe-2S] ferredoxin (R12424, EC 2.8.1.8). Catalysed by lipoyl synthase: lipA.

UDP-L-FucNAc biosynthesis, UDP-GlcNAc => UDP-L-FucNAc (module M00923, complete in this genome)
1) UDP-N-acetyl-alpha-D-glucosamine <=> UDP-2-acetamido-2,6-dideoxy-beta-L-arabino-hexos-4-ulose. UDP-N-acetyl-alpha-D-glucosamine <=> UDP-2-acetamido-2,6-dideoxy-beta-L-arabino-hexos-4-ulose + H2O (R09697, EC 4.2.1.115). Catalysed by UDP-N-acetylglucosamine 4,6-dehydratase: wbjB (PM1007).
2) UDP-2-acetamido-2,6-dideoxy-beta-L-arabino-hexos-4-ulose <=> UDP-2-acetamido-2,6-dideoxy-beta-L-lyxo-4-hexulose (R12553, EC 1.1.1.367). Catalysed by UDP-2-acetamido-2,6-beta-L-arabino-hexul-4-ose reductase: wbjC (PM1008).
3) UDP-2-acetamido-2,6-dideoxy-beta-L-lyxo-4-hexulose <=> UDP-2-acetamido-2,6-dideoxy-beta-L-talose. UDP-2-acetamido-2,6-dideoxy-beta-L-lyxo-4-hexulose + NADPH + H+ <=> UDP-2-acetamido-2,6-dideoxy-beta-L-talose + NADP+ (R12552, EC 1.1.1.367). Catalysed by UDP-2-acetamido-2,6-beta-L-arabino-hexul-4-ose reductase: wbjC.
4) UDP-2-acetamido-2,6-dideoxy-beta-L-talose <=> UDP-N-acetyl-beta-L-fucosamine (R10676, EC 5.1.3.28). Catalysed by UDP-N-acetyl-L-fucosamine synthase: wbjD (PM1009).

Thiamine salvage pathway, HMP/HET => TMP (module M00899, complete in this genome)
1) 5-(2-Hydroxyethyl)-4-methylthiazole <=> 4-Methyl-5-(2-phosphooxyethyl)thiazole. ATP + 5-(2-Hydroxyethyl)-4-methylthiazole <=> ADP + 4-Methyl-5-(2-phosphooxyethyl)thiazole (R04448, EC 2.7.1.50). Catalysed by hydroxyethylthiazole kinase: thiM (PM1262).
2) New starting compound: 4-Amino-5-hydroxymethyl-2-methylpyrimidine <=> 4-Amino-2-methyl-5-(phosphooxymethyl)pyrimidine. ATP + 4-Amino-5-hydroxymethyl-2-methylpyrimidine <=> ADP + 4-Amino-2-methyl-5-(phosphooxymethyl)pyrimidine (R03471, EC 2.7.1.49). Catalysed by hydroxymethylpyrimidine/phosphomethylpyrimidine kinase: thiD (PM1261).
3) 4-Amino-2-methyl-5-(phosphooxymethyl)pyrimidine <=> 4-Amino-5-hydroxymethyl-2-methylpyrimidine diphosphate. ATP + 4-Amino-2-methyl-5-(phosphooxymethyl)pyrimidine <=> ADP + 4-Amino-5-hydroxymethyl-2-methylpyrimidine diphosphate (R04509, EC 2.7.4.7). Catalysed by hydroxymethylpyrimidine/phosphomethylpyrimidine kinase: thiD.
4) 4-Amino-5-hydroxymethyl-2-methylpyrimidine diphosphate + 4-Methyl-5-(2-phosphooxyethyl)thiazole <=> Thiamin monophosphate. 4-Amino-5-hydroxymethyl-2-methylpyrimidine diphosphate + 4-Methyl-5-(2-phosphooxyethyl)thiazole <=> Diphosphate + Thiamin monophosphate (R03223, EC 2.5.1.3). Catalysed by thiamine-phosphate pyrophosphorylase: thiE (PM1260).

Serine biosynthesis, glycerate-3P => serine (module M00020, complete in this genome)
1) 3-Phospho-D-glycerate <=> 3-Phosphonooxypyruvate. 3-Phospho-D-glycerate + NAD+ <=> 3-Phosphonooxypyruvate + NADH + H+ (R01513, EC 1.1.1.95). Catalysed by D-3-phosphoglycerate dehydrogenase / 2-oxoglutarate reductase: serA (PM1671).
2) 3-Phosphonooxypyruvate <=> O-Phospho-L-serine. O-Phospho-L-serine + 2-Oxoglutarate <=> 3-Phosphonooxypyruvate + L-Glutamate (R04173, EC 2.6.1.52). Catalysed by phosphoserine aminotransferase: serC (PM0837).
3) O-Phospho-L-serine <=> L-Serine. O-Phospho-L-serine + H2O <=> L-Serine + Orthophosphate (R00582, EC 3.1.3.3). Catalysed by phosphoserine phosphatase: serB (PM1657).

Proline biosynthesis, glutamate => proline (module M00015, complete in this genome)
1) L-Glutamate <=> L-Glutamyl 5-phosphate. ATP + L-Glutamate <=> ADP + L-Glutamyl 5-phosphate (R00239, EC 2.7.2.11). Catalysed by glutamate 5-kinase: proB (PM1896).
2) L-Glutamyl 5-phosphate <=> L-Glutamate 5-semialdehyde. L-Glutamate 5-semialdehyde + Orthophosphate + NADP+ <=> L-Glutamyl 5-phosphate + NADPH + H+ (R03313, EC 1.2.1.41). Catalysed by glutamate-5-semialdehyde dehydrogenase: proA (PM0936).
3) L-Glutamate 5-semialdehyde <=> (S)-1-Pyrroline-5-carboxylate. L-Glutamate 5-semialdehyde <=> (S)-1-Pyrroline-5-carboxylate + H2O (R03314). Non-enzymatic.
4) (S)-1-Pyrroline-5-carboxylate <=> L-Proline. L-Proline + NADP+ <=> (S)-1-Pyrroline-5-carboxylate + NADPH + H+ (R01251, EC 1.5.1.2). Catalysed by pyrroline-5-carboxylate reductase: proC (PM0095).

Phosphatidylethanolamine (PE) biosynthesis, PA => PS => PE (module M00093, complete in this genome)
1) Phosphatidate <=> CDP-diacylglycerol. CTP + Phosphatidate <=> Diphosphate + CDP-diacylglycerol (R01799, EC 2.7.7.41). Catalysed by phosphatidate cytidylyltransferase: cdsA (PM1990), PM2002.
2) CDP-diacylglycerol <=> Phosphatidylserine. CDP-diacylglycerol + L-Serine <=> CMP + Phosphatidylserine (R01800, EC 2.7.8.8). Catalysed by CDP-diacylglycerol---serine O-phosphatidyltransferase: pssA (PM1856).
3) Phosphatidylserine <=> Phosphatidylethanolamine. Phosphatidylserine <=> Phosphatidylethanolamine + CO2 (R02055, EC 4.1.1.65). Catalysed by phosphatidylserine decarboxylase: psd (PM1899).

Arginine biosynthesis, ornithine => arginine (module M00844, complete in this genome)
1) Carbamoyl phosphate + L-Ornithine <=> L-Citrulline. Carbamoyl phosphate + L-Ornithine <=> Orthophosphate + L-Citrulline (R01398, EC 2.1.3.3). Catalysed by ornithine carbamoyltransferase: arg (PM0808).
2) L-Citrulline + L-Aspartate <=> N-(L-Arginino)succinate. ATP + L-Citrulline + L-Aspartate <=> AMP + Diphosphate + N-(L-Arginino)succinate (R01954, EC 6.3.4.5). Catalysed by argininosuccinate synthase: argG (PM0813).
3) N-(L-Arginino)succinate <=> L-Arginine + Fumarate. N-(L-Arginino)succinate <=> Fumarate + L-Arginine (R01086, EC 4.3.2.1). Catalysed by argininosuccinate lyase: argH (PM1120).

Cysteine biosynthesis, serine => cysteine (module M00021, complete in this genome)
1) L-Serine <=> O-Acetyl-L-serine. L-Serine + Acetyl-CoA <=> O-Acetyl-L-serine + CoA (R00586, EC 2.3.1.30). Catalysed by serine O-acetyltransferase: cysE (PM1430).
2) O-Acetyl-L-serine + Hydrogen sulfide <=> L-Cysteine. O-Acetyl-L-serine + Hydrogen sulfide <=> L-Cysteine + Acetate (R00897, EC 2.5.1.47). Catalysed by cysteine synthase: cysK (PM1693).

Phosphate acetyltransferase-acetate kinase pathway, acetyl-CoA => acetate (module M00579, complete in this genome)
1) Acetyl-CoA <=> Acetyl phosphate. Acetyl-CoA + Orthophosphate <=> CoA + Acetyl phosphate (R00230, EC 2.3.1.8). Catalysed by phosphate acetyltransferase: pta (PM0705).
2) Acetyl phosphate <=> Acetate. ATP + Acetate <=> ADP + Acetyl phosphate (R00315, EC 2.7.2.1). Catalysed by acetate kinase: ackA (PM0704).

Proline degradation, proline => glutamate (module M00970, complete in this genome)
1) L-Proline <=> (S)-1-Pyrroline-5-carboxylate. L-Proline + Quinone <=> (S)-1-Pyrroline-5-carboxylate + Hydroquinone (R01253, EC 1.5.5.2). Catalysed by RHH-type transcriptional regulator, proline utilization regulon repressor / proline dehydrogenase / delta 1-pyrroline-5-carboxylate dehydrogenase: putA (PM0589).
2) (S)-1-Pyrroline-5-carboxylate <=> L-Glutamate 5-semialdehyde. L-Glutamate 5-semialdehyde <=> (S)-1-Pyrroline-5-carboxylate + H2O (R03314). Non-enzymatic.
3) L-Glutamate 5-semialdehyde <=> L-Glutamate. L-Glutamate 5-semialdehyde + NADP+ + H2O <=> L-Glutamate + NADPH + H+ (R13148, EC 1.2.1.88). Catalysed by RHH-type transcriptional regulator, proline utilization regulon repressor / proline dehydrogenase / delta 1-pyrroline-5-carboxylate dehydrogenase: putA.

Glycolysis (Embden-Meyerhof pathway), glucose => pyruvate (module M00001, partly present)
1) alpha-D-Glucose <=> alpha-D-Glucose 6-phosphate. Reaction R01786 or R02189 or R09085. No gene is listed for this step.
2) alpha-D-Glucose 6-phosphate <=> D-Fructose 6-phosphate. Reaction R13199 (pgi), as in step 9 of module M00004.
3) D-Fructose 6-phosphate <=> D-Fructose 1,6-bisphosphate. ATP + D-Fructose 6-phosphate <=> ADP + D-Fructose 1,6-bisphosphate (R00756, EC 2.7.1.11). Catalysed by 6-phosphofructokinase 1: pfkA (PM0069).
4) D-Fructose 1,6-bisphosphate <=> Glycerone phosphate + D-Glyceraldehyde 3-phosphate. Reaction R01068 (fbaA, fba), as in step 7 of module M00003.
5) Glycerone phosphate <=> D-Glyceraldehyde 3-phosphate. Reaction R01015 (tpiA_1, tpiA_2), as in step 6 of module M00003.
6) D-Glyceraldehyde 3-phosphate <=> 3-Phospho-D-glyceroyl phosphate. Reaction R01061 (gapdH), as in step 5 of module M00003.
7) 3-Phospho-D-glyceroyl phosphate <=> 3-Phospho-D-glycerate. Reaction R01512 (pgk), as in step 4 of module M00003.
8) 3-Phospho-D-glycerate <=> 2-Phospho-D-glycerate. Reaction R01518 (gpmA), as in step 3 of module M00003.
9) 2-Phospho-D-glycerate <=> Phosphoenolpyruvate. Reaction R00658 (eno), as in step 2 of module M00003.
10) Phosphoenolpyruvate <=> Pyruvate. ATP + Pyruvate <=> ADP + Phosphoenolpyruvate (R00200, EC 2.7.1.40). Catalysed by pyruvate kinase: pykA (PM0653).

C5 isoprenoid biosynthesis, non-mevalonate pathway (module M00096, partly present)
1) D-Glyceraldehyde 3-phosphate + Pyruvate <=> 1-Deoxy-D-xylulose 5-phosphate. Pyruvate + D-Glyceraldehyde 3-phosphate <=> 1-Deoxy-D-xylulose 5-phosphate + CO2 (R05636, EC 2.2.1.7). Catalysed by 1-deoxy-D-xylulose-5-phosphate synthase: dxs (PM0532).
2) 1-Deoxy-D-xylulose 5-phosphate <=> 2-C-Methyl-D-erythritol 4-phosphate. 2-C-Methyl-D-erythritol 4-phosphate + NADP+ <=> 1-Deoxy-D-xylulose 5-phosphate + NADPH + H+ (R05688, EC 1.1.1.267). Catalysed by 1-deoxy-D-xylulose-5-phosphate reductoisomerase: dxr (PM1988).
3) 2-C-Methyl-D-erythritol 4-phosphate <=> 4-(Cytidine 5'-diphospho)-2-C-methyl-D-erythritol. 2-C-Methyl-D-erythritol 4-phosphate + CTP <=> 4-(Cytidine 5'-diphospho)-2-C-methyl-D-erythritol + Diphosphate (R05633, EC 2.7.7.60). Catalysed by 2-C-methyl-D-erythritol 4-phosphate cytidylyltransferase: PM1608.
4) 4-(Cytidine 5'-diphospho)-2-C-methyl-D-erythritol <=> 2-Phospho-4-(cytidine 5'-diphospho)-2-C-methyl-D-erythritol. 4-(Cytidine 5'-diphospho)-2-C-methyl-D-erythritol + ATP <=> 2-Phospho-4-(cytidine 5'-diphospho)-2-C-methyl-D-erythritol + ADP (R05634, EC 2.7.1.148). Catalysed by 4-diphosphocytidyl-2-C-methyl-D-erythritol kinase: PM0245.
5) 2-Phospho-4-(cytidine 5'-diphospho)-2-C-methyl-D-erythritol <=> 2-C-Methyl-D-erythritol 2,4-cyclodiphosphate. 2-Phospho-4-(cytidine 5'-diphospho)-2-C-methyl-D-erythritol <=> 2-C-Methyl-D-erythritol 2,4-cyclodiphosphate + CMP (R05637, EC 4.6.1.12). Catalysed by 2-C-methyl-D-erythritol 2,4-cyclodiphosphate synthase: PM1609.
6) 2-C-Methyl-D-erythritol 2,4-cyclodiphosphate <=> 1-Hydroxy-2-methyl-2-butenyl 4-diphosphate. 2-C-Methyl-D-erythritol 2,4-cyclodiphosphate + 2 Reduced ferredoxin <=> 1-Hydroxy-2-methyl-2-butenyl 4-diphosphate + H2O + 2 Oxidized ferredoxin (R08689, EC 1.17.7.1). Catalysed by (E)-4-hydroxy-3-methylbut-2-enyl-diphosphate synthase: gcpE (PM2010). Alternatively: 1-Hydroxy-2-methyl-2-butenyl 4-diphosphate + H2O + Oxidized flavodoxin <=> 2-C-Methyl-D-erythritol 2,4-cyclodiphosphate + Reduced flavodoxin (R10859, EC 1.17.7.3). Catalysed by (E)-4-hydroxy-3-methylbut-2-enyl-diphosphate synthase: gcpE.
7) 1-Hydroxy-2-methyl-2-butenyl 4-diphosphate <=> Isopentenyl diphosphate. 1-Hydroxy-2-methyl-2-butenyl 4-diphosphate + 2 Reduced ferredoxin + 2 H+ <=> Isopentenyl diphosphate + 2 Oxidized ferredoxin + H2O (R05884, EC 1.17.7.4). Catalysed by 4-hydroxy-3-methylbut-2-en-1-yl diphosphate reductase: lytB (PM1664).
8) Isopentenyl diphosphate <=> Dimethylallyl diphosphate. Reaction R01123. No gene is listed for this step.

Formaldehyde assimilation, serine pathway (module M00346, partly present)
1) Glycine <=> L-Serine. 5,10-Methylenetetrahydrofolate + Glycine + H2O <=> Tetrahydrofolate + L-Serine (R00945, EC 2.1.2.1). Catalysed by glycine hydroxymethyltransferase: glyA (PM0225).
2) L-Serine <=> Hydroxypyruvate. Reaction R00588. No gene is listed for this step.
3) Hydroxypyruvate <=> D-Glycerate. D-Glycerate + NAD+ <=> Hydroxypyruvate + NADH + H+ (R01388, EC 1.1.1.29). Catalysed by glycerate dehydrogenase: PM0559.
4) D-Glycerate <=> 2-Phospho-D-glycerate. D-Glycerate + ATP <=> 2-Phospho-D-glycerate + ADP (R08572, EC 2.7.1.165). Catalysed by glycerate 2-kinase: PM1741.
5) 2-Phospho-D-glycerate <=> Phosphoenolpyruvate. Reaction R00658 (eno), as in step 2 of module M00003.
6) Phosphoenolpyruvate <=> Oxaloacetate. Orthophosphate + Oxaloacetate <=> H2O + Phosphoenolpyruvate + CO2 (R00345, EC 4.1.1.31). Catalysed by phosphoenolpyruvate carboxylase: ppc (PM0546).
7) Oxaloacetate <=> (S)-Malate. Reaction R00342 (mdh_2), as in step 10 of module M00009.
8) (S)-Malate <=> L-Malyl-CoA. Reaction R01256. No gene is listed for this step.
9) L-Malyl-CoA <=> Glyoxylate. Reaction R00473. No gene is listed for this step.
10) Glyoxylate <=> Glycine. Reaction R00588. No gene is listed for this step.

Ornithine-ammonia cycle (module M00978, partly present)
1) Ammonia <=> L-Glutamine. ATP + L-Glutamate + Ammonia <=> ADP + Orthophosphate + L-Glutamine (R00253, EC 6.3.1.2). Catalysed by glutamine synthetase: glnA (PM1175).
2) L-Glutamine <=> Carbamoyl phosphate. 2 ATP + L-Glutamine + HCO3- + H2O <=> 2 ADP + Orthophosphate + L-Glutamate + Carbamoyl phosphate (R00575, EC 6.3.5.5). Catalysed by carbamoyl-phosphate synthase large subunit: carB (PM1505); carbamoyl-phosphate synthase small subunit: carA (PM1502).
3) Carbamoyl phosphate <=> L-Citrulline. Reaction R01398 (arg), as in step 1 of module M00844.
4) L-Citrulline <=> N-(L-Arginino)succinate. Reaction R01954 (argG), as in step 2 of module M00844.
5) N-(L-Arginino)succinate <=> L-Arginine. Reaction R01086 (argH), as in step 3 of module M00844.
6) L-Arginine <=> CO2 + Ammonia. Reaction R13308. No gene is listed for this step.

De novo pyrimidine biosynthesis, glutamine (+ PRPP) => UMP (module M00051, partly present)
1) L-Glutamine <=> Carbamoyl phosphate. Reaction R00575 (carB, carA), as in step 2 of module M00978.
2) Carbamoyl phosphate <=> N-Carbamoyl-L-aspartate. Reaction R01397. No gene is listed for this step.
3) N-Carbamoyl-L-aspartate <=> (S)-Dihydroorotate. Reaction R01993. No gene is listed for this step.
4) (S)-Dihydroorotate <=> Orotate. (S)-Dihydroorotate + Quinone <=> Orotate + Hydroquinone (R01868, EC 1.3.5.2). Catalysed by dihydroorotate dehydrogenase: pyrD (PM0617).
5) Orotate + 5-Phospho-alpha-D-ribose 1-diphosphate <=> Orotidine 5'-phosphate. Orotidine 5'-phosphate + Diphosphate <=> Orotate + 5-Phospho-alpha-D-ribose 1-diphosphate (R01870, EC 2.4.2.10). Catalysed by orotate phosphoribosyltransferase: pyrE (PM1877).
6) Orotidine 5'-phosphate <=> UMP. Orotidine 5'-phosphate <=> UMP + CO2 (R00965, EC 4.1.1.23). Catalysed by orotidine-5'-phosphate decarboxylase: pyrF (PM0797).

Adenine ribonucleotide degradation, AMP => Urate (module M00958, partly present)
1) AMP <=> IMP. Reaction R00181. No gene is listed for this step.
2) IMP <=> Inosine. IMP + H2O <=> Inosine + Orthophosphate (R01126, EC 3.1.3.5, 3.1.3.-). Catalysed by 5'/3'-nucleotidase: surE (PM1612); 5'-nucleotidase / UDP-sugar diphosphatase: PM1193; GMP/IMP 5'-nucleotidase: PM1545.
3) From the substrate of step 1: AMP <=> Adenosine. AMP + H2O <=> Adenosine + Orthophosphate (R00183, EC 3.1.3.5). Catalysed by 5'/3'-nucleotidase: surE; 5'-nucleotidase / UDP-sugar diphosphatase: PM1193.
4) Adenosine <=> Inosine. Adenosine + H2O <=> Inosine + Ammonia (R01560, EC 3.5.4.4). Catalysed by purine-nucleoside/S-methyl-5'-thioadenosine phosphorylase / adenosine deaminase: PM1718.
5) Inosine <=> Hypoxanthine. Inosine + Orthophosphate <=> Hypoxanthine + alpha-D-Ribose 1-phosphate (R01863, EC 2.4.2.1). Catalysed by purine-nucleoside phosphorylase: deoD (PM1291); purine-nucleoside/S-methyl-5'-thioadenosine phosphorylase / adenosine deaminase: PM1718.
6) Hypoxanthine <=> Xanthine. Reaction R01768 or R01769. No gene is listed for this step.
7) Xanthine <=> Urate. Reaction R02103 or R02107. No gene is listed for this step.

Phenylalanine biosynthesis, chorismate => phenylpyruvate => phenylalanine (module M00024, partly present)
1) Chorismate <=> Prephenate (R01715, EC 5.4.99.5). Catalysed by chorismate mutase / prephenate dehydratase: pheA (PM0150); chorismate mutase / prephenate dehydrogenase: tyrA (PM0664).
2) Prephenate <=> Phenylpyruvate. Prephenate <=> Phenylpyruvate + H2O + CO2 (R01373, EC 4.2.1.51). Catalysed by chorismate mutase / prephenate dehydratase: pheA.
